One subsystem of Generated by homology with MetaCyc database (JunGeng/Microbiota-D3), a genome-scale metabolic model of Eshraghiella crossota DSM 2876: 7 reactions and 8 genes.

1. fructose-bisphosphate aldolase;fructose-1,6-bisphosphate aldolase;D-fructose-1,6-bisphosphate D-glyceraldehyde-3-phosphate-lyase (glycerone-phosphate-forming);fructose bisphosphate aldolase;D-fructose 1,6-bisphosphate aldolase, EC 4.1.2.13
   beta-D-fructose 1,6-bisphosphate <-> glycerone phosphate + D-glyceraldehyde 3-phosphate  (system)
   Genes: fba [WP_005604584.1]

2. triose phosphate isomerase;D-glyceraldehyde-3-phosphate aldose-ketose-isomerase;triosephosphate isomerase;triose-phosphate isomerase, EC 5.3.1.1
   D-glyceraldehyde 3-phosphate <-> glycerone phosphate  (system)
   Genes: tpiA [WP_005603153.1]

3. 2,3-bisphosphoglycerate-independent phosphoglycerate mutase;2,3-bisphosphoglycerate-dependent phosphoglycerate mutase;cofactor-independent phosphoglycerate mutase, EC 5.4.2.12
   2-phospho-D-glycerate <-> 3-phospho-D-glycerate  (system)
   Genes: gpmI [WP_005603136.1] or NQ527_RS10360 [WP_040331930.1]

4. enolase;phosphoglycerate enolase;phosphopyruvate hydratase, EC 4.2.1.11
   2-phospho-D-glycerate <-> phosphoenolpyruvate + H2O  (system)
   Genes: eno [WP_005602514.1]

5. pyruvate kinase, EC 2.7.1.40
   ADP + phosphoenolpyruvate + H+ -> ATP + pyruvate  (system)
   Genes: pyk [WP_005603875.1] or pyk [WP_040331533.1]

6. pyruvate carboxylase, EC 6.4.1.1
   ATP + hydrogencarbonate + pyruvate -> ADP + oxaloacetate + H+ + phosphate  (system)
   Genes: NQ527_RS07130 [WP_005600678.1]

7. phosphohexose isomerase;phosphoglucose isomerase;glucose-6-phosphate isomerase;Glucose-6-phosphate isomerase;glucose 6-phosphate isomerase, EC 5.3.1.9
   D-glucose-6-phosphate <-> beta-D-fructofuranose 6-phosphate  (system)
   Genes: NQ527_RS00285 [WP_005604654.1]

Subsystem: gluconeogenesis II (Methanobacterium thermoautotrophicum)